Pentose phosphate pathway in Pseudomonas putida F1
Subsystem of AGORA 1.03 Pseudomonas putida F1, a genome-scale metabolic model of Pseudomonas putida F1. It holds 26 reactions and 31 genes.

1. Deoxyribokinase, EC 2.7.1.15
   ATP + 2-deoxy-D-ribose -> 2-deoxy-D-ribose 5-phosphate(2-) + ADP + H+  (cytosol)
   Genes: g.1033.peg.2440

2. Sedoheptulose 1,7-bisphosphate D-glyceraldehyde-3-phosphate-lyase, EC 4.1.2, 4.1.2.13
   Sedoheptulose 1,7-bisphosphate <-> Dihydroxyacetone phosphate + D-Erythrose 4-phosphate  (cytosol)
   Genes: g.1033.peg.4795

3. Transaldolase, EC 2.2.1.2
   Glyceraldehyde 3-phosphate + Sedoheptulose 7-phosphate <-> D-Erythrose 4-phosphate + D-Fructose 6-phosphate  (cytosol)
   Genes: 351746.4.peg.3521

4. Transketolase, EC 2.2.1.1
   D-Erythrose 4-phosphate + D-xylulose 5-phosphate(2-) <-> D-Fructose 6-phosphate + Glyceraldehyde 3-phosphate  (cytosol)
   Genes: 351746.4.peg.4781 or 351746.4.peg.5216 or 351746.4.peg.5217

5. Transketolase, EC 2.2.1.1
   alpha-D-Ribose 5-phosphate + D-xylulose 5-phosphate(2-) <-> Glyceraldehyde 3-phosphate + Sedoheptulose 7-phosphate  (cytosol)
   Genes: 351746.4.peg.4781 or 351746.4.peg.5216 or 351746.4.peg.5217

6. beta-D-Glucose-6-phosphateNADP+ 1-oxoreductase, EC 1.1.1.363, 1.1.1.49
   beta-D-glucose 6-phosphate + NADP+ <-> 6-phospho-D-glucono-1,5-lactone + H+ + NADPH  (cytosol)
   Genes: 351746.4.peg.1044 or 351746.4.peg.1772 or 351746.4.peg.5200

7. Glucose 6-Phosphate Dehydrogenase, EC 1.1.1.363, 1.1.1.49
   D-Glucose 6-phosphate + NADP+ <-> 6-phospho-D-glucono-1,5-lactone + H+ + NADPH  (cytosol)
   Genes: 351746.4.peg.1044 or 351746.4.peg.1772 or 351746.4.peg.5200

8. 6-Phosphogluconolactonase, EC 3.1.1.31
   6-phospho-D-glucono-1,5-lactone + H2O -> 6-Phospho-D-gluconate + H+  (cytosol)
   Genes: 351746.4.peg.1045

9. 6-phosphogluconate dehydratase, EC 4.2.1.12
   6-Phospho-D-gluconate -> 2-Dehydro-3-deoxy-D-gluconate 6-phosphate + H2O  (cytosol)
   Genes: 351746.4.peg.1032

10. 2-dehydro-3-deoxy-phosphogluconate aldolase, EC 4.1.2.14, 4.1.2.55
   2-Dehydro-3-deoxy-D-gluconate 6-phosphate -> Glyceraldehyde 3-phosphate + pyruvate  (cytosol)

11. Phosphogluconate Dehydrogenase, EC 1.1.1.351, 1.1.1.44
   6-Phospho-D-gluconate + NADP+ -> CO2 + NADPH + D-ribulose 5-phosphate(2-)  (cytosol)
   Genes: 351746.4.peg.1771

12. Ribulose 5-Phosphate 3-Epimerase, EC 5.1.3.1
   D-ribulose 5-phosphate(2-) <-> D-xylulose 5-phosphate(2-)  (cytosol)
   Genes: g.1033.peg.3309 or (g.1033.peg.3388 or g.1033.peg.2225)

13. D-Xylulose 5-phosphate D-glyceraldehyde-3-phosphate-lyase
   phosphate + D-xylulose 5-phosphate(2-) -> Acetyl phosphate + Glyceraldehyde 3-phosphate + H2O  (cytosol)
   Genes: g.1033.peg.1683

14. Ribose-5-Phosphate Isomerase, EC 5.3.1.6
   alpha-D-Ribose 5-phosphate <-> D-ribulose 5-phosphate(2-)  (cytosol)
   Genes: 351746.4.peg.4998

15. phosphogluconate dehydrogenase, NAD-dependent
   6-Phospho-D-gluconate + NAD+ -> CO2 + NADH + D-ribulose 5-phosphate(2-)  (cytosol)
   Genes: g.1033.peg.752

16. Glucose dehydrogenase (ubiquinone-8 as acceptor)
   D-glucose [extracellular space] + H2O [extracellular space] + Ubiquinone-8 [cytosol] -> D-gluconate [extracellular space] + H+ [extracellular space] + Ubiquinol-8 [cytosol]
   Genes: g.1033.peg.2341 or g.1033.peg.3100

17. beta-D-Glucose:NAD+ 1-oxoreductase
   beta D-glucose + NAD+ <-> Gluconolactone + H+ + NADH  (cytosol)
   Genes: 351746.4.peg.2014 or 351746.4.peg.3690

18. D-Glucono-1,5-lactone lactonohydrolase
   Gluconolactone + H2O <-> D-gluconate + H+  (cytosol)
   Genes: 351746.4.peg.1845

19. gluconate 2-dehydrogenase (acceptor)
   FAD + D-gluconate -> 2-Dehydro-D-gluconate + FADH2  (cytosol)
   Genes: g.1033.peg.1105 or g.1033.peg.1243 or g.1033.peg.1255

20. gluconokinase, EC 2.7.1.12
   ATP + D-gluconate -> 6-Phospho-D-gluconate + ADP + H+  (cytosol)
   Genes: g.1033.peg.1680 or g.1033.peg.1680

21. beta-D-Glucose:NADP+ 1-oxoreductase
   beta D-glucose + NADP+ <-> Gluconolactone + H+ + NADPH  (cytosol)
   Genes: 351746.4.peg.2014 or 351746.4.peg.3690

22. beta-D-Glucose:quinone 1-oxoreductase (menaquinone), irreversible
   beta D-glucose + Menaquinone 8 -> Gluconolactone + Menaquinol 8  (cytosol)
   Genes: 351746.4.peg.4224

23. beta-D-Glucose:quinone 1-oxoreductase (ubiquinone), irreversible
   beta D-glucose + Ubiquinone-8 -> Gluconolactone + Ubiquinol-8  (cytosol)
   Genes: 351746.4.peg.4224

24. Phosphopentomutase, EC 5.4.2, 5.4.2.2, 5.4.2.7
   alpha-D-Ribose 1-phosphate <-> alpha-D-Ribose 5-phosphate  (cytosol)
   Genes: g.1033.peg.1221

25. Phosphoribosylpyrophosphate Synthetase, EC 2.7.6.1
   ATP + alpha-D-Ribose 5-phosphate <-> AMP + H+ + 5-Phospho-alpha-D-ribose 1-diphosphate  (cytosol)
   Genes: g.1033.peg.5192 or g.1033.peg.2392

26. Ribokinase, EC 2.7.1.15
   ATP + D-ribose -> ADP + H+ + alpha-D-Ribose 5-phosphate  (cytosol)
   Genes: g.1033.peg.2440